AGORA2 Streptococcus pneumoniae GA40183: Tyrosine metabolism
Organism: Streptococcus pneumoniae GA40183
3 reactions and 4 genes.

reaction | equation | compartment | EC | gene rule | PMID
PPND: prephenate dehydrogenase | NAD+ + Prephenate → 3-(4-hydroxyphenyl)pyruvate + CO2 + NADH | cytosol | 1.3.1.12 | 760804.3.1775_15.peg | -
TYRTA: Tyrosine Transaminase | 2-Oxoglutarate + L-tyrosine ⇌ 3-(4-hydroxyphenyl)pyruvate + L-glutamate | cytosol | 2.6.1.1, 2.6.1.5, 2.6.1.57, 2.6.1.9 | 760804.3.1106_21.peg or 760804.3.29_18.peg | -
PPND2: PrephenateNADP+ oxidoreductase(decarboxylating) | NADP+ + Prephenate → 3-(4-hydroxyphenyl)pyruvate + CO2 + NADPH | cytosol | 1.3.1.13 | CN55_RS11790 | -

Genes: 760804.3.1775_15.peg, CN55_RS11790, 760804.3.1106_21.peg, 760804.3.29_18.peg